One subsystem of AGORA2 Staphylococcus aureus M0177, a genome-scale metabolic model of Staphylococcus aureus M0177, version 2.01: 4 reactions and 3 genes.

1. Aminobutyraldehyde Dehydrogenase, EC 1.2.1.-, 1.2.1.19, 1.2.1.3
   4-Aminobutanal + H2O + NAD+ -> 4-Aminobutanoate + 2 H+ + NADH  (cytosol)
   Genes: UG9_RS12280 or UG9_RS11245
   Rhea 19108; KEGG R02549; MetaNetX MNXR95191

2. 4-Aminobutyraldehyde:nad[c]+ oxidoreductase, EC 1.2.1.3
   4-Aminobutanal + H2O + NADP+ <-> 4-Aminobutanoate + 2 H+ + NADPH  (cytosol)
   Genes: UG9_RS12280 or UG9_RS11245
   MetaNetX MNXR14923

3. Aspartate 1-Decarboxylase, EC 4.1.1.11, 4.1.1.15
   L-aspartate + H+ -> beta-alanine + CO2  (cytosol)
   Genes: 1158513.3.2094.peg
   Rhea 19500; KEGG R00489; MetaNetX MNXR96077

4. Beta-Aminopropion Aldehyde:NAD+ Oxidoreductase
   beta-Aminopropion aldehyde + H2O + NAD+ -> beta-alanine + 2 H+ + NADH  (cytosol)
   Genes: UG9_RS11245 or UG9_RS12280
   MetaNetX MNXR95891

Genes: UG9_RS12280, UG9_RS11245, 1158513.3.2094.peg

Subsystem: Beta-alanine metabolism